Drug metabolism in an organism that the file does not name (part 6 of 6)
Subsystem of ecMouseGEM_batch (ecModels, model), a genome-scale metabolic model of an organism that the file does not name. It holds 1039 reactions and 52 genes.

reaction | equation | compartment | EC | gene rule | PMID
demethylation of AM9 to AM4N9 in hepatocytes | H+ + SAH + AM9 (cyclosporine) → SAM + AM4N9 (cyclosporine) | cytosol | - | - | -
efflux of AM4N9-cyclosporine into hepatic vein | AM4N9 (cyclosporine) [cytosol] → AM4N9 (cyclosporine) [extracellular] | several | - | - | -
efflux of AM4N9-cyclosporine into hepatic vein (reversible) | AM4N9 (cyclosporine) [extracellular] → AM4N9 (cyclosporine) [cytosol] | several | - | - | -
efflux of AM4N9-cyclosporine into bile | ATP [cytosol] + H2O [cytosol] + AM4N9 (cyclosporine) [cytosol] → ADP [cytosol] + H+ [cytosol] + Pi [cytosol] + AM4N9 (cyclosporine) [extracellular] | several | - | - | -
AM4N9CSitr (reversible) | AM4N9 (cyclosporine) [cytosol] → AM4N9 (cyclosporine) [endoplasmic reticulum] | several | - | - | -
AM4N9CSitr | AM4N9 (cyclosporine) [endoplasmic reticulum] → AM4N9 (cyclosporine) [cytosol] | several | - | - | -
oxidation of AM4N to AM4N9 in hepatocytes | H+ + NADPH + O2 + AM4N (cyclosporine) → H2O + NADP+ + AM4N9 (cyclosporine) | endoplasmic reticulum | - | - | -
demethylation of cyclosporine to AM4N in hepatocytes | H+ + SAH + cyclosporine → SAM + AM4N (cyclosporine) | cytosol | - | - | -
efflux of AM4N-cyclosporine into bile | ATP [cytosol] + H2O [cytosol] + AM4N (cyclosporine) [cytosol] → ADP [cytosol] + H+ [cytosol] + Pi [cytosol] + AM4N (cyclosporine) [extracellular] | several | - | - | -
efflux of AM4N (cyclosporine) into portal blood (reversible) | AM4N (cyclosporine) [extracellular] → AM4N (cyclosporine) [cytosol] | several | - | - | -
efflux of AM4N (cyclosporine) into portal blood | AM4N (cyclosporine) [cytosol] → AM4N (cyclosporine) [extracellular] | several | - | - | -
AM4NCSitr | AM4N (cyclosporine) [cytosol] → AM4N (cyclosporine) [endoplasmic reticulum] | several | - | - | -
AM4NCSitr (reversible) | AM4N (cyclosporine) [endoplasmic reticulum] → AM4N (cyclosporine) [cytosol] | several | - | - | -
efflux of AM9-cyclosporine into bile | ATP [cytosol] + H2O [cytosol] + AM9 (cyclosporine) [cytosol] → ADP [cytosol] + H+ [cytosol] + Pi [cytosol] + AM9 (cyclosporine) [extracellular] | several | - | - | -
efflux of AM9 (cyclosporine) into portal blood (reversible) | AM9 (cyclosporine) [extracellular] → AM9 (cyclosporine) [cytosol] | several | - | - | -
efflux of AM9 (cyclosporine) into portal blood | AM9 (cyclosporine) [cytosol] → AM9 (cyclosporine) [extracellular] | several | - | - | -
AM9CSAitr (reversible) | AM9 (cyclosporine) [cytosol] → AM9 (cyclosporine) [endoplasmic reticulum] | several | - | - | -
AM9CSAitr | AM9 (cyclosporine) [endoplasmic reticulum] → AM9 (cyclosporine) [cytosol] | several | - | - | -
excretion of carboxy-gliclazide into bile | ATP [cytosol] + H2O [cytosol] + carboxy-gliclazide [cytosol] → ADP [cytosol] + H+ [cytosol] + Pi [cytosol] + carboxy-gliclazide [extracellular] | several | - | - | -
excretion of carboxy-gliclazide into hepatic vein (reversible) | carboxy-gliclazide [extracellular] → carboxy-gliclazide [cytosol] | several | - | - | -
excretion of carboxy-gliclazide into hepatic vein | carboxy-gliclazide [cytosol] → carboxy-gliclazide [extracellular] | several | - | - | -
CRGLZitr (reversible) | carboxy-gliclazide [cytosol] → carboxy-gliclazide [endoplasmic reticulum] | several | - | - | -
CRGLZitr | carboxy-gliclazide [endoplasmic reticulum] → carboxy-gliclazide [cytosol] | several | - | - | -
oxidation of methyl-hydroxy-gliclazide to carboxy-gliclazide in hepatocytes | O2 + Methyl-hydroxy-gliclazide → H+ + H2O + carboxy-gliclazide | endoplasmic reticulum | - | - | -
conjugation of cyclosporine with sulphate for excretion in hepatocytes | PAPS + cyclosporine → H+ + PAP + cyclosporine-sulphate | cytosol | - | - | -
efflux of cyclosporine-sulphate into bile | ATP [cytosol] + H2O [cytosol] + cyclosporine-sulphate [cytosol] → ADP [cytosol] + H+ [cytosol] + Pi [cytosol] + cyclosporine-sulphate [extracellular] | several | - | - | -
efflux of cyclosporine-sulphate into hepatic vein (reversible) | cyclosporine-sulphate [extracellular] → cyclosporine-sulphate [cytosol] | several | - | - | -
efflux of cyclosporine-sulphate into hepatic vein | cyclosporine-sulphate [cytosol] → cyclosporine-sulphate [extracellular] | several | - | - | -
uptake of cyclosporine by the enterocytes | cyclosporine [extracellular] → cyclosporine [cytosol] | several | - | - | -
CSAitr | cyclosporine [cytosol] → cyclosporine [endoplasmic reticulum] | several | - | - | -
CSAitr (reversible) | cyclosporine [endoplasmic reticulum] → cyclosporine [cytosol] | several | - | - | -
uptake of cyclosporine by the enterocytes (reversible) | cyclosporine [cytosol] → cyclosporine [extracellular] | several | - | - | -
efflux of cyclosporine by P-gp from the enterocytes into lumen (No1) | ATP [cytosol] + H2O [cytosol] + cyclosporine [cytosol] + 5.2214e-06 prot_P21447 [cytosol] → ADP [cytosol] + H+ [cytosol] + Pi [cytosol] + cyclosporine [extracellular] | several | - | Abcb1a | -
oxidation of cyclosporine to AM1 in hepatocytes (No1) | H+ [endoplasmic reticulum] + NADPH [endoplasmic reticulum] + O2 [endoplasmic reticulum] + cyclosporine [endoplasmic reticulum] + 0.00010808 prot_Q64464 [cytosol] → H2O [endoplasmic reticulum] + NADP+ [endoplasmic reticulum] + AM1 (cyclosporine) [endoplasmic reticulum] | several | - | Cyp3a13 | -
oxidation of cyclosporine to AM9 in hepatocytes (No1) | H+ [endoplasmic reticulum] + NADPH [endoplasmic reticulum] + O2 [endoplasmic reticulum] + cyclosporine [endoplasmic reticulum] + 0.00010808 prot_Q64464 [cytosol] → H2O [endoplasmic reticulum] + NADP+ [endoplasmic reticulum] + AM9 (cyclosporine) [endoplasmic reticulum] | several | - | Cyp3a13 | -
excretion of dehydro-gliclazide into bile | ATP [cytosol] + H2O [cytosol] + dehydro-gliclazide [cytosol] → ADP [cytosol] + H+ [cytosol] + Pi [cytosol] + dehydro-gliclazide [extracellular] | several | - | - | -
excretion of dehydro-gliclazide into hepatic vein (reversible) | dehydro-gliclazide [extracellular] → dehydro-gliclazide [cytosol] | several | - | - | -
excretion of dehydro-gliclazide into hepatic vein | dehydro-gliclazide [cytosol] → dehydro-gliclazide [extracellular] | several | - | - | -
dehydrogenation of gliclazide to dehydro-gliclazide in hepatocytes | NADP+ + Gliclazide → H+ + NADPH + dehydro-gliclazide | cytosol | - | - | -
formation of epoxy derivative of tacrolimus in hepatocytes | 3 H+ + O2 + 3 SAH + Tacrolimus → 3 SAM + 31-O-Desmethyl,19-Hydroxy,37, 39-Epoxy-tacrolimus | endoplasmic reticulum | - | - | -
EPOXTACitr (reversible) | 31-O-Desmethyl,19-Hydroxy,37, 39-Epoxy-tacrolimus [endoplasmic reticulum] → 31-O-Desmethyl,19-Hydroxy,37, 39-Epoxy-tacrolimus [cytosol] | several | - | - | -
efflux of 31-O-Desmethyl,19-Hydroxy,37, 39-Epoxy-tacrolimus into bile | ATP [cytosol] + H2O [cytosol] + 31-O-Desmethyl,19-Hydroxy,37, 39-Epoxy-tacrolimus [cytosol] → ADP [cytosol] + H+ [cytosol] + Pi [cytosol] + 31-O-Desmethyl,19-Hydroxy,37, 39-Epoxy-tacrolimus [extracellular] | several | - | - | -
exit of 31-O-Desmethyl,19-Hydroxy,37, 39-Epoxy-tacrolimus into hepatic vein | 31-O-Desmethyl,19-Hydroxy,37, 39-Epoxy-tacrolimus [cytosol] → 31-O-Desmethyl,19-Hydroxy,37, 39-Epoxy-tacrolimus [extracellular] | several | - | - | -
EPOXTACitr | 31-O-Desmethyl,19-Hydroxy,37, 39-Epoxy-tacrolimus [cytosol] → 31-O-Desmethyl,19-Hydroxy,37, 39-Epoxy-tacrolimus [endoplasmic reticulum] | several | - | - | -
glucuronidation of des-isopropyl-dihydro-fluvastatin-tetranor | UDP-glucuronate + des-isopropyl-dihydro-fluvastatin-tetranor → H+ + UDP + des-isopropyl-dihydro-fluvastatin-tetranor-glucuronide | endoplasmic reticulum | - | - | -
FVSTETGLUitr (reversible) | des-isopropyl-dihydro-fluvastatin-tetranor-glucuronide [endoplasmic reticulum] → des-isopropyl-dihydro-fluvastatin-tetranor-glucuronide [cytosol] | several | - | - | -
exit of des-isopropyl-dihydro-fluvastatin-tetranor-glucuronide into hepatic vein for excretion in urine | des-isopropyl-dihydro-fluvastatin-tetranor-glucuronide [cytosol] → des-isopropyl-dihydro-fluvastatin-tetranor-glucuronide [extracellular] | several | - | - | -
exit of des-isopropyl-dihydro-fluvastatin-tetranor-glucuronide into hepatic vein for excretion in urine (reversible) | des-isopropyl-dihydro-fluvastatin-tetranor-glucuronide [extracellular] → des-isopropyl-dihydro-fluvastatin-tetranor-glucuronide [cytosol] | several | - | - | -
FVSTETGLUitr | des-isopropyl-dihydro-fluvastatin-tetranor-glucuronide [cytosol] → des-isopropyl-dihydro-fluvastatin-tetranor-glucuronide [endoplasmic reticulum] | several | - | - | -
exit of des-isopropyl-dihydro-fluvastatin-tetranor into hepatic vein for excretion in urine | des-isopropyl-dihydro-fluvastatin-tetranor [cytosol] → des-isopropyl-dihydro-fluvastatin-tetranor [extracellular] | several | - | - | -
exit of des-isopropyl-dihydro-fluvastatin-tetranor into hepatic vein for excretion in urine (reversible) | des-isopropyl-dihydro-fluvastatin-tetranor [extracellular] → des-isopropyl-dihydro-fluvastatin-tetranor [cytosol] | several | - | - | -
FVSTETitr | des-isopropyl-dihydro-fluvastatin-tetranor [cytosol] → des-isopropyl-dihydro-fluvastatin-tetranor [endoplasmic reticulum] | several | - | - | -
FVSTETitr (reversible) | des-isopropyl-dihydro-fluvastatin-tetranor [endoplasmic reticulum] → des-isopropyl-dihydro-fluvastatin-tetranor [cytosol] | several | - | - | -
excretion of gliclazide into bile | ATP [cytosol] + H2O [cytosol] + Gliclazide [cytosol] → ADP [cytosol] + H+ [cytosol] + Pi [cytosol] + Gliclazide [extracellular] | several | - | - | -
uptake of gliclazide into enterocytes | Gliclazide [extracellular] → Gliclazide [cytosol] | several | - | - | -
GLZitr | Gliclazide [cytosol] → Gliclazide [endoplasmic reticulum] | several | - | - | -
GLZitr (reversible) | Gliclazide [endoplasmic reticulum] → Gliclazide [cytosol] | several | - | - | -
uptake of gliclazide into enterocytes (reversible) | Gliclazide [cytosol] → Gliclazide [extracellular] | several | - | - | -
oxidation of gliclazide to 6-beta-OH-gliclazide in hepatocytes (arm) | H+ + NADPH + O2 + Gliclazide → pmet_MA-R12423 | endoplasmic reticulum | - | Cyp2c29 or Cyp2c38 or Cyp2c39 or Cyp2c65 or Cyp2c66 or Cyp2d22 | -
oxidation of gliclazide to 6-beta-OH-gliclazide in hepatocytes (No1) | 0.00010808 prot_Q64458 [cytosol] + pmet_MA-R12423 [endoplasmic reticulum] → H2O [endoplasmic reticulum] + NADP+ [endoplasmic reticulum] + 6-beta-OH-gliclazide [endoplasmic reticulum] | several | - | Cyp2c29 | -
oxidation of gliclazide to 6-beta-OH-gliclazide in hepatocytes (No2) | 0.00010808 prot_P56655 [cytosol] + pmet_MA-R12423 [endoplasmic reticulum] → H2O [endoplasmic reticulum] + NADP+ [endoplasmic reticulum] + 6-beta-OH-gliclazide [endoplasmic reticulum] | several | - | Cyp2c38 | -
oxidation of gliclazide to 6-beta-OH-gliclazide in hepatocytes (No3) | 0.00010808 prot_P56656 [cytosol] + pmet_MA-R12423 [endoplasmic reticulum] → H2O [endoplasmic reticulum] + NADP+ [endoplasmic reticulum] + 6-beta-OH-gliclazide [endoplasmic reticulum] | several | - | Cyp2c39 | -
oxidation of gliclazide to 7-beta-OH-gliclazide in hepatocytes (arm) | H+ + NADPH + O2 + Gliclazide → pmet_MA-R12455 | endoplasmic reticulum | - | Cyp2c29 or Cyp2c38 or Cyp2c39 or Cyp2c65 or Cyp2c66 | -
oxidation of gliclazide to 7-beta-OH-gliclazide in hepatocytes (No1) | 0.00010808 prot_Q64458 [cytosol] + pmet_MA-R12455 [endoplasmic reticulum] → H2O [endoplasmic reticulum] + NADP+ [endoplasmic reticulum] + 7-beta-OH-gliclazide [endoplasmic reticulum] | several | - | Cyp2c29 | -
oxidation of gliclazide to 7-beta-OH-gliclazide in hepatocytes (No2) | 0.00010808 prot_P56655 [cytosol] + pmet_MA-R12455 [endoplasmic reticulum] → H2O [endoplasmic reticulum] + NADP+ [endoplasmic reticulum] + 7-beta-OH-gliclazide [endoplasmic reticulum] | several | - | Cyp2c38 | -
oxidation of gliclazide to 7-beta-OH-gliclazide in hepatocytes (No3) | 0.00010808 prot_P56656 [cytosol] + pmet_MA-R12455 [endoplasmic reticulum] → H2O [endoplasmic reticulum] + NADP+ [endoplasmic reticulum] + 7-beta-OH-gliclazide [endoplasmic reticulum] | several | - | Cyp2c39 | -
oxidation of gliclazide to methyl-hydroxy-gliclazide in hepatocytes (arm) | H+ + NADPH + O2 + Gliclazide → pmet_MA-R12790 | endoplasmic reticulum | - | Cyp2c29 or Cyp2c38 or Cyp2c39 or Cyp2c55 or Cyp2c65 or Cyp2c66 | -
oxidation of gliclazide to methyl-hydroxy-gliclazide in hepatocytes (No1) | 0.00010808 prot_Q64458 [cytosol] + pmet_MA-R12790 [endoplasmic reticulum] → H2O [endoplasmic reticulum] + NADP+ [endoplasmic reticulum] + Methyl-hydroxy-gliclazide [endoplasmic reticulum] | several | - | Cyp2c29 | -
MHGLZitr | Methyl-hydroxy-gliclazide [endoplasmic reticulum] → Methyl-hydroxy-gliclazide [cytosol] | several | - | - | -
excretion of Methyl-hydroxy-gliclazide into bile | ATP [cytosol] + H2O [cytosol] + Methyl-hydroxy-gliclazide [cytosol] → ADP [cytosol] + H+ [cytosol] + Pi [cytosol] + Methyl-hydroxy-gliclazide [extracellular] | several | - | - | -
excretion of Methyl-hydroxy-gliclazide into hepatic vein (reversible) | Methyl-hydroxy-gliclazide [extracellular] → Methyl-hydroxy-gliclazide [cytosol] | several | - | - | -
excretion of Methyl-hydroxy-gliclazide into hepatic vein | Methyl-hydroxy-gliclazide [cytosol] → Methyl-hydroxy-gliclazide [extracellular] | several | - | - | -
MHGLZitr (reversible) | Methyl-hydroxy-gliclazide [cytosol] → Methyl-hydroxy-gliclazide [endoplasmic reticulum] | several | - | - | -
oxidation of gliclazide to methyl-hydroxy-gliclazide in hepatocytes (No2) | 0.00010808 prot_P56655 [cytosol] + pmet_MA-R12790 [endoplasmic reticulum] → H2O [endoplasmic reticulum] + NADP+ [endoplasmic reticulum] + Methyl-hydroxy-gliclazide [endoplasmic reticulum] | several | - | Cyp2c38 | -
oxidation of gliclazide to methyl-hydroxy-gliclazide in hepatocytes (No3) | 0.00010808 prot_P56656 [cytosol] + pmet_MA-R12790 [endoplasmic reticulum] → H2O [endoplasmic reticulum] + NADP+ [endoplasmic reticulum] + Methyl-hydroxy-gliclazide [endoplasmic reticulum] | several | - | Cyp2c39 | -
oxidation of gliclazide to methyl-hydroxy-gliclazide in hepatocytes (No4) | 0.00010808 prot_Q9D816 [cytosol] + pmet_MA-R12790 [endoplasmic reticulum] → H2O [endoplasmic reticulum] + NADP+ [endoplasmic reticulum] + Methyl-hydroxy-gliclazide [endoplasmic reticulum] | several | - | Cyp2c55 | -
uptake of ibuprofen acyl glucuronide into hepatocytes | ibuprofen acyl glucuronide [extracellular] → ibuprofen acyl glucuronide [cytosol] | several | - | - | -
release of iboprofen acyl glucuronides into the portal blood | ATP [cytosol] + H2O [cytosol] + ibuprofen acyl glucuronide [cytosol] → ADP [cytosol] + H+ [cytosol] + Pi [cytosol] + ibuprofen acyl glucuronide [extracellular] | several | - | - | -
uptake of ibuprofen acyl glucuronide into hepatocytes (reversible) | ibuprofen acyl glucuronide [cytosol] → ibuprofen acyl glucuronide [extracellular] | several | - | - | -
IBUPGLUCitr (reversible) | ibuprofen acyl glucuronide [cytosol] → ibuprofen acyl glucuronide [endoplasmic reticulum] | several | - | - | -
IBUPGLUCitr | ibuprofen acyl glucuronide [endoplasmic reticulum] → ibuprofen acyl glucuronide [cytosol] | several | - | - | -
uptake of ibuprofen-R into hepatocytes | urate [cytosol] + ibuprofen-R [extracellular] → urate [extracellular] + ibuprofen-R [cytosol] | several | - | - | -
IBUP_Ritr | ibuprofen-R [cytosol] → ibuprofen-R [endoplasmic reticulum] | several | - | - | -
IBUP_Ritr (reversible) | ibuprofen-R [endoplasmic reticulum] → ibuprofen-R [cytosol] | several | - | - | -
uptake of ibuprofen-R into hepatocytes (reversible) | urate [extracellular] + ibuprofen-R [cytosol] → urate [cytosol] + ibuprofen-R [extracellular] | several | - | - | -
passive diffusion of ibuprofen_R | ibuprofen-R [extracellular] → ibuprofen-R [cytosol] | several | - | - | -
passive diffusion of ibuprofen_R (reversible) | ibuprofen-R [cytosol] → ibuprofen-R [extracellular] | several | - | - | -
thioesterification of ibuprofen_R in hepatocytes (No1) | ATP + CoA + ibuprofen-R + 4.6296e-05 prot_P41216 → AMP + PPi + ibuprofen-CoA-R form | cytosol | - | Acsl1 | -
chiral conversion of R to S form of iburpofen in hepatocytes (No1) | ibuprofen-CoA-R form + 4.5612e-06 prot_O09174 → ibuprofen-CoA-S form | cytosol | - | Amacr | -
taurine conjugation of S-ibuprofen | taurine + ibuprofen-CoA-S form → CoA + H+ + taurine conjugate of S-ibuprofen | cytosol | - | - | -
release of taurine conjugate of S-ibuprofen into hepatic vein | taurine conjugate of S-ibuprofen [cytosol] → taurine conjugate of S-ibuprofen [extracellular] | several | - | - | -
release of taurine conjugate of S-ibuprofen into hepatic vein (reversible) | taurine conjugate of S-ibuprofen [extracellular] → taurine conjugate of S-ibuprofen [cytosol] | several | - | - | -
hydrolysis of ibuprofen-CoA in hepatocytes (arm) | H2O + ibuprofen-CoA-S form → pmet_MA-R12744 | cytosol | - | Acot11 or Acot2 or Acot4 or Acot8 | -
hydrolysis of ibuprofen-CoA in hepatocytes (No1) | 6.1728e-07 prot_Q8VHQ9 + pmet_MA-R12744 → CoA + H+ + ibuprofen-S | cytosol | - | Acot11 | -
biliary excretion of ibuprofen from hepatocytes | ATP [cytosol] + H2O [cytosol] + ibuprofen-S [cytosol] → ADP [cytosol] + H+ [cytosol] + Pi [cytosol] + ibuprofen-S [extracellular] | several | - | - | -
uptake of ibuprofen-S into hepatocytes | urate [cytosol] + ibuprofen-S [extracellular] → urate [extracellular] + ibuprofen-S [cytosol] | several | - | - | -
IBUP_Sitr | ibuprofen-S [cytosol] → ibuprofen-S [endoplasmic reticulum] | several | - | - | -
IBUP_Sitr (reversible) | ibuprofen-S [endoplasmic reticulum] → ibuprofen-S [cytosol] | several | - | - | -
uptake of ibuprofen-S into hepatocytes (reversible) | urate [extracellular] + ibuprofen-S [cytosol] → urate [cytosol] + ibuprofen-S [extracellular] | several | - | - | -
passive diffusion of ibuprofen_S | ibuprofen-S [extracellular] → ibuprofen-S [cytosol] | several | - | - | -
passive diffusion of ibuprofen_S (reversible) | ibuprofen-S [cytosol] → ibuprofen-S [extracellular] | several | - | - | -
glucuronidation of ibuprofen in hepatocytes (arm) | UDP-glucuronate + ibuprofen-S → pmet_MA-R12736 | endoplasmic reticulum | - | Ugt1a2 or Ugt1a7c or Ugt2b1 | -
glucuronidation of ibuprofen in hepatocytes (No1) | 0.0034722 prot_P70691 [cytosol] + pmet_MA-R12736 [endoplasmic reticulum] → UDP [endoplasmic reticulum] + ibuprofen acyl glucuronide [endoplasmic reticulum] | several | - | Ugt1a2 | -
glucuronidation of ibuprofen in hepatocytes (No2) | 0.0034722 prot_Q6ZQM8 [cytosol] + pmet_MA-R12736 [endoplasmic reticulum] → UDP [endoplasmic reticulum] + ibuprofen acyl glucuronide [endoplasmic reticulum] | several | - | Ugt1a7c | -
oxidation of S-ibuprofen to 1-hydroxy ibuprofen (arm) | H+ + NADPH + O2 + ibuprofen-S → pmet_MA-R12746 | endoplasmic reticulum | - | Cyp2c29 or Cyp2c38 or Cyp2c39 | -
oxidation of S-ibuprofen to 1-hydroxy ibuprofen (No1) | 0.00010808 prot_Q64458 [cytosol] + pmet_MA-R12746 [endoplasmic reticulum] → H2O [endoplasmic reticulum] + NADP+ [endoplasmic reticulum] + 1-hydroxy S-ibuprofen [endoplasmic reticulum] | several | - | Cyp2c29 | -
oxidation of S-ibuprofen to 1-hydroxy ibuprofen (No2) | 0.00010808 prot_P56655 [cytosol] + pmet_MA-R12746 [endoplasmic reticulum] → H2O [endoplasmic reticulum] + NADP+ [endoplasmic reticulum] + 1-hydroxy S-ibuprofen [endoplasmic reticulum] | several | - | Cyp2c38 | -
oxidation of S-ibuprofen to 1-hydroxy ibuprofen (No3) | 0.00010808 prot_P56656 [cytosol] + pmet_MA-R12746 [endoplasmic reticulum] → H2O [endoplasmic reticulum] + NADP+ [endoplasmic reticulum] + 1-hydroxy S-ibuprofen [endoplasmic reticulum] | several | - | Cyp2c39 | -
oxidation of S-ibuprofen to 2-hydroxy-ibuprofen in heaptocytes (arm) | H+ + NADPH + O2 + ibuprofen-S → pmet_MA-R12747 | endoplasmic reticulum | - | Cyp2c29 or Cyp2c38 or Cyp2c39 or Cyp2c65 or Cyp2c66 or Cyp3a13 | -
oxidation of S-ibuprofen to 2-hydroxy-ibuprofen in heaptocytes (No1) | 0.00010808 prot_Q64458 [cytosol] + pmet_MA-R12747 [endoplasmic reticulum] → H2O [endoplasmic reticulum] + NADP+ [endoplasmic reticulum] + 2-hydroxy-S-ibuprofen [endoplasmic reticulum] | several | - | Cyp2c29 | -
oxidation of S-ibuprofen to 2-hydroxy-ibuprofen in heaptocytes (No2) | 0.00010808 prot_P56655 [cytosol] + pmet_MA-R12747 [endoplasmic reticulum] → H2O [endoplasmic reticulum] + NADP+ [endoplasmic reticulum] + 2-hydroxy-S-ibuprofen [endoplasmic reticulum] | several | - | Cyp2c38 | -
oxidation of S-ibuprofen to 2-hydroxy-ibuprofen in heaptocytes (No3) | 0.00010808 prot_P56656 [cytosol] + pmet_MA-R12747 [endoplasmic reticulum] → H2O [endoplasmic reticulum] + NADP+ [endoplasmic reticulum] + 2-hydroxy-S-ibuprofen [endoplasmic reticulum] | several | - | Cyp2c39 | -
oxidation of S-ibuprofen to 2-hydroxy-ibuprofen in heaptocytes (No4) | 0.00010808 prot_Q64464 [cytosol] + pmet_MA-R12747 [endoplasmic reticulum] → H2O [endoplasmic reticulum] + NADP+ [endoplasmic reticulum] + 2-hydroxy-S-ibuprofen [endoplasmic reticulum] | several | - | - | -
oxidation of S-ibuprofen to 3-hydroxy-ibuprofen in heaptocytes (arm) | H+ + NADPH + O2 + ibuprofen-S → pmet_MA-R12748 | endoplasmic reticulum | - | Cyp2c29 or Cyp2c38 or Cyp2c39 or Cyp2c65 or Cyp2c66 or Cyp3a13 | -
oxidation of S-ibuprofen to 3-hydroxy-ibuprofen in heaptocytes (No1) | 0.00010808 prot_Q64458 [cytosol] + pmet_MA-R12748 [endoplasmic reticulum] → H2O [endoplasmic reticulum] + NADP+ [endoplasmic reticulum] + 3-hydroxy S-ibuprofen [endoplasmic reticulum] | several | - | Cyp2c29 | -
oxidation of S-ibuprofen to 3-hydroxy-ibuprofen in heaptocytes (No2) | 0.00010808 prot_P56655 [cytosol] + pmet_MA-R12748 [endoplasmic reticulum] → H2O [endoplasmic reticulum] + NADP+ [endoplasmic reticulum] + 3-hydroxy S-ibuprofen [endoplasmic reticulum] | several | - | Cyp2c38 | -
oxidation of S-ibuprofen to 3-hydroxy-ibuprofen in heaptocytes (No3) | 0.00010808 prot_P56656 [cytosol] + pmet_MA-R12748 [endoplasmic reticulum] → H2O [endoplasmic reticulum] + NADP+ [endoplasmic reticulum] + 3-hydroxy S-ibuprofen [endoplasmic reticulum] | several | - | Cyp2c39 | -
oxidation of S-ibuprofen to 3-hydroxy-ibuprofen in heaptocytes (No4) | 0.00010808 prot_Q64464 [cytosol] + pmet_MA-R12748 [endoplasmic reticulum] → H2O [endoplasmic reticulum] + NADP+ [endoplasmic reticulum] + 3-hydroxy S-ibuprofen [endoplasmic reticulum] | several | - | - | -
hydrolysis of ibuprofen-CoA in hepatocytes (No2) | 6.1728e-07 prot_Q9QYR9 + pmet_MA-R12744 → CoA + H+ + ibuprofen-S | cytosol | - | Acot2 | -
hydrolysis of ibuprofen-CoA in hepatocytes (No3) | 6.1728e-07 prot_Q8BWN8 + pmet_MA-R12744 → CoA + H+ + ibuprofen-S | cytosol | - | Acot4 | -
hydrolysis of ibuprofen-CoA in hepatocytes (No4) | 6.1728e-07 prot_P58137 + pmet_MA-R12744 → CoA + H+ + ibuprofen-S | cytosol | - | Acot8 | -
chiral conversion of R to S form of iburpofen in hepatocytes (reversible) (No1) | ibuprofen-CoA-S form + 4.5612e-06 prot_O09174 → ibuprofen-CoA-R form | cytosol | - | Amacr | -
oxidation of R-ibuprofen to 2-hydroxy-ibuprofen in heaptocytes (arm) | H+ + NADPH + O2 + ibuprofen-R → pmet_MA-R12738 | endoplasmic reticulum | - | Cyp2c29 or Cyp2c38 or Cyp2c39 or Cyp2c65 or Cyp2c66 or Cyp3a13 | -
oxidation of R-ibuprofen to 2-hydroxy-ibuprofen in heaptocytes (No1) | 0.00010808 prot_Q64458 [cytosol] + pmet_MA-R12738 [endoplasmic reticulum] → H2O [endoplasmic reticulum] + NADP+ [endoplasmic reticulum] + 2-hydroxy-R-ibuprofen [endoplasmic reticulum] | several | - | Cyp2c29 | -
oxidation of R-ibuprofen to 2-hydroxy-ibuprofen in heaptocytes (No2) | 0.00010808 prot_P56655 [cytosol] + pmet_MA-R12738 [endoplasmic reticulum] → H2O [endoplasmic reticulum] + NADP+ [endoplasmic reticulum] + 2-hydroxy-R-ibuprofen [endoplasmic reticulum] | several | - | Cyp2c38 | -
oxidation of R-ibuprofen to 2-hydroxy-ibuprofen in heaptocytes (No3) | 0.00010808 prot_P56656 [cytosol] + pmet_MA-R12738 [endoplasmic reticulum] → H2O [endoplasmic reticulum] + NADP+ [endoplasmic reticulum] + 2-hydroxy-R-ibuprofen [endoplasmic reticulum] | several | - | Cyp2c39 | -
oxidation of R-ibuprofen to 2-hydroxy-ibuprofen in heaptocytes (No4) | 0.00010808 prot_Q64464 [cytosol] + pmet_MA-R12738 [endoplasmic reticulum] → H2O [endoplasmic reticulum] + NADP+ [endoplasmic reticulum] + 2-hydroxy-R-ibuprofen [endoplasmic reticulum] | several | - | - | -
oxidation of R-ibuprofen to 3-hydroxy-ibuprofen in heaptocytes (arm) | H+ + NADPH + O2 + ibuprofen-R → pmet_MA-R12739 | endoplasmic reticulum | - | Cyp2c29 or Cyp2c38 or Cyp2c39 or Cyp2c65 or Cyp2c66 or Cyp3a13 | -
oxidation of R-ibuprofen to 3-hydroxy-ibuprofen in heaptocytes (No1) | 0.00010808 prot_Q64458 [cytosol] + pmet_MA-R12739 [endoplasmic reticulum] → H2O [endoplasmic reticulum] + NADP+ [endoplasmic reticulum] + 3-hydroxy R-ibuprofen [endoplasmic reticulum] | several | - | Cyp2c29 | -
oxidation of R-ibuprofen to 3-hydroxy-ibuprofen in heaptocytes (No2) | 0.00010808 prot_P56655 [cytosol] + pmet_MA-R12739 [endoplasmic reticulum] → H2O [endoplasmic reticulum] + NADP+ [endoplasmic reticulum] + 3-hydroxy R-ibuprofen [endoplasmic reticulum] | several | - | Cyp2c38 | -
oxidation of R-ibuprofen to 3-hydroxy-ibuprofen in heaptocytes (No3) | 0.00010808 prot_P56656 [cytosol] + pmet_MA-R12739 [endoplasmic reticulum] → H2O [endoplasmic reticulum] + NADP+ [endoplasmic reticulum] + 3-hydroxy R-ibuprofen [endoplasmic reticulum] | several | - | Cyp2c39 | -
oxidation of R-ibuprofen to 3-hydroxy-ibuprofen in heaptocytes (No4) | 0.00010808 prot_Q64464 [cytosol] + pmet_MA-R12739 [endoplasmic reticulum] → H2O [endoplasmic reticulum] + NADP+ [endoplasmic reticulum] + 3-hydroxy R-ibuprofen [endoplasmic reticulum] | several | - | - | -
reconversion of open acid form to lactone form of lovastatin | ATP + lovastatin-hydroxyacid form → AMP + PPi + lovastatin lactone form | cytosol | - | - | -
LVSTitr | lovastatin lactone form [cytosol] → lovastatin lactone form [endoplasmic reticulum] | several | - | - | -
LVSTitr (reversible) | lovastatin lactone form [endoplasmic reticulum] → lovastatin lactone form [cytosol] | several | - | - | -
uptake of lovastatin by enterocytes (reversible) | lovastatin lactone form [cytosol] → lovastatin lactone form [extracellular] | several | - | - | -
uptake of lovastatin by enterocytes | lovastatin lactone form [extracellular] → lovastatin lactone form [cytosol] | several | - | - | -
conversion of pro-durg lovastatin to active hydroxyacid form in hepatocytes (No1) | H2O + lovastatin lactone form + 1.1906e-07 prot_Q62087 → H+ + lovastatin-hydroxyacid form | cytosol | - | Pon3 | -
LVSTACIDitr | lovastatin-hydroxyacid form [cytosol] → lovastatin-hydroxyacid form [endoplasmic reticulum] | several | - | - | -
LVSTACIDitr (reversible) | lovastatin-hydroxyacid form [endoplasmic reticulum] → lovastatin-hydroxyacid form [cytosol] | several | - | - | -
efflux of lovastatin acid by P-gp from the enterocytes into lumen (No1) | ATP [cytosol] + H2O [cytosol] + lovastatin-hydroxyacid form [cytosol] + 5.2214e-06 prot_P21447 [cytosol] → ADP [cytosol] + H+ [cytosol] + Pi [cytosol] + lovastatin-hydroxyacid form [extracellular] | several | - | Abcb1a | -
hydroxylation of lovastatin-hydroxyacid form to 6-beta-hydroxy-lovastatin-acid form (No1) | H+ [endoplasmic reticulum] + NADPH [endoplasmic reticulum] + O2 [endoplasmic reticulum] + lovastatin-hydroxyacid form [endoplasmic reticulum] + 0.00010808 prot_Q64464 [cytosol] → H2O [endoplasmic reticulum] + NADP+ [endoplasmic reticulum] + 6'-beta-hydroxy-lovastatin-acid form [endoplasmic reticulum] | several | - | Cyp3a13 | -
hydroxylation of lovastatin-hydroxyacid form to 6-beta-hydroxy-lovastatin-acid form (No1) | H+ [endoplasmic reticulum] + NADPH [endoplasmic reticulum] + O2 [endoplasmic reticulum] + lovastatin-hydroxyacid form [endoplasmic reticulum] + 0.00010808 prot_Q64464 [cytosol] → 2 H2O [endoplasmic reticulum] + NADP+ [endoplasmic reticulum] + 6'-exomethylene-lovastatin-acid form [endoplasmic reticulum] | several | - | Cyp3a13 | -
efflux of lovastatin lactone by P-gp from the enterocytes into lumen (No1) | ATP [cytosol] + H2O [cytosol] + lovastatin lactone form [cytosol] + 5.2214e-06 prot_P21447 [cytosol] → ADP [cytosol] + H+ [cytosol] + Pi [cytosol] + lovastatin lactone form [extracellular] | several | - | Abcb1a | -
oxidation of lovastatin to 3-hydroxy-lovastatin in hepatocytes (No1) | H+ [endoplasmic reticulum] + NADPH [endoplasmic reticulum] + O2 [endoplasmic reticulum] + lovastatin lactone form [endoplasmic reticulum] + 0.00010808 prot_Q64464 [cytosol] → H2O [endoplasmic reticulum] + NADP+ [endoplasmic reticulum] + 3''-hydroxy-lovastatin lactone form [endoplasmic reticulum] | several | - | Cyp3a13 | -
3HLVSTitr | 3''-hydroxy-lovastatin lactone form [endoplasmic reticulum] → 3''-hydroxy-lovastatin lactone form [cytosol] | several | - | - | -
3HLVSTitr (reversible) | 3''-hydroxy-lovastatin lactone form [cytosol] → 3''-hydroxy-lovastatin lactone form [endoplasmic reticulum] | several | - | - | -
conversion of 3-hydroxy-lovastatin lactone to acid form (No1) | H2O + 3''-hydroxy-lovastatin lactone form + 1.1906e-07 prot_Q62087 → H+ + 3''-hydroxy-lovastatin acid form | cytosol | - | Pon3 | -
oxidation of lovastatin to 6-beta-hydroxy-lovastatin in hepatocytes (No1) | H+ [endoplasmic reticulum] + NADPH [endoplasmic reticulum] + O2 [endoplasmic reticulum] + lovastatin lactone form [endoplasmic reticulum] + 0.00010808 prot_Q64464 [cytosol] → H2O [endoplasmic reticulum] + NADP+ [endoplasmic reticulum] + 6'-beta-hydroxy-lovastatin lactone form [endoplasmic reticulum] | several | - | Cyp3a13 | -
oxidation of lovastatin to 6-exomethylene-lovastatin in hepatocytes (No1) | H+ [endoplasmic reticulum] + NADPH [endoplasmic reticulum] + O2 [endoplasmic reticulum] + lovastatin lactone form [endoplasmic reticulum] + 0.00010808 prot_Q64464 [cytosol] → 2 H2O [endoplasmic reticulum] + NADP+ [endoplasmic reticulum] + 6'-exomethylene-lovastatin lactone form [endoplasmic reticulum] | several | - | Cyp3a13 | -
efflux of midazolam-glucuronide into hepatic vein | Midazolam-glucuronide [cytosol] → Midazolam-glucuronide [extracellular] | several | - | - | -
efflux of midazolam-glucuronide into hepatic vein (reversible) | Midazolam-glucuronide [extracellular] → Midazolam-glucuronide [cytosol] | several | - | - | -
MDZGLCitr (reversible) | Midazolam-glucuronide [cytosol] → Midazolam-glucuronide [endoplasmic reticulum] | several | - | - | -
MDZGLCitr | Midazolam-glucuronide [endoplasmic reticulum] → Midazolam-glucuronide [cytosol] | several | - | - | -
uptake of midazolam by enterocytes | Midazolam [extracellular] → Midazolam [cytosol] | several | - | - | -
MDZitr | Midazolam [cytosol] → Midazolam [endoplasmic reticulum] | several | - | - | -
MDZGLChr | UDP-glucuronate + Midazolam → UDP + Midazolam-glucuronide | endoplasmic reticulum | - | - | -
MDZitr (reversible) | Midazolam [endoplasmic reticulum] → Midazolam [cytosol] | several | - | - | -
uptake of midazolam by enterocytes (reversible) | Midazolam [cytosol] → Midazolam [extracellular] | several | - | - | -
efflux of midazolam by P-gp from the enterocytes into lumen (No1) | ATP [cytosol] + H2O [cytosol] + Midazolam [cytosol] + 5.2214e-06 prot_P21447 [cytosol] → ADP [cytosol] + H+ [cytosol] + Pi [cytosol] + Midazolam [extracellular] | several | - | Abcb1a | -
oxidation of midazolam to 1-OH-midazolam in hepatocytes (No1) | H+ [endoplasmic reticulum] + NADPH [endoplasmic reticulum] + O2 [endoplasmic reticulum] + Midazolam [endoplasmic reticulum] + 0.00010808 prot_Q64464 [cytosol] → H2O [endoplasmic reticulum] + NADP+ [endoplasmic reticulum] + 1'-OH-midazolam [endoplasmic reticulum] | several | - | Cyp3a13 | -
oxidation of midazolam to 4-OH-midazolam in hepatocytes (No1) | H+ [endoplasmic reticulum] + NADPH [endoplasmic reticulum] + O2 [endoplasmic reticulum] + Midazolam [endoplasmic reticulum] + 0.00010808 prot_Q64464 [cytosol] → H2O [endoplasmic reticulum] + NADP+ [endoplasmic reticulum] + 4-OH-midazolam [endoplasmic reticulum] | several | - | Cyp3a13 | -
uptake of tacrolimus by enterocytes | Tacrolimus [extracellular] → Tacrolimus [cytosol] | several | - | - | -
TACRitr | Tacrolimus [cytosol] → Tacrolimus [endoplasmic reticulum] | several | - | - | -
TACRitr (reversible) | Tacrolimus [endoplasmic reticulum] → Tacrolimus [cytosol] | several | - | - | -
uptake of tacrolimus by enterocytes (reversible) | Tacrolimus [cytosol] → Tacrolimus [extracellular] | several | - | - | -
efflux of tacrolimus into intestinal lumen by P-gp (No1) | ATP [cytosol] + H2O [cytosol] + Tacrolimus [cytosol] + 5.2214e-06 prot_P21447 [cytosol] → ADP [cytosol] + H+ [cytosol] + Pi [cytosol] + Tacrolimus [extracellular] | several | - | Abcb1a | -
oxidation of tacrolimus in hepatocytes (No1) | H+ [endoplasmic reticulum] + NADPH [endoplasmic reticulum] + O2 [endoplasmic reticulum] + Tacrolimus [endoplasmic reticulum] + 0.00010808 prot_Q64464 [cytosol] → H2O [endoplasmic reticulum] + NADP+ [endoplasmic reticulum] + 12-HT or M-VI, 12-hydroxy tacrolimus [endoplasmic reticulum] | several | - | Cyp3a13 | -
PAPSitr | PAPS [endoplasmic reticulum] → PAPS [cytosol] | several | - | - | -
PAPSitr (reversible) | PAPS [cytosol] → PAPS [endoplasmic reticulum] | several | - | - | -